Cardiolipin Biosynthesis CL(i-12:0/i-14:0/i-22:0/i-16:0) (SMP0052006, PW052914)

Organism: Homo sapiens
Category: Metabolite Pathway / Disease

Reactions
1. NADH + Dihydroxyacetone phosphate + Hydrogen Ion => NAD + Glycerol 3-phosphate; catalysed by Glycerol-3-phosphate dehydrogenase [NAD(+)], cytoplasmic (GPD1)
2. Isododecanoyl-CoA + Glycerol 3-phosphate => Coenzyme A + LPA(i-12:0/0:0); catalysed by Glycerol-3-phosphate acyltransferase 1, mitochondrial (GPAM)
3. LPA(i-12:0/0:0) + Isotetradecanoyl-CoA => Coenzyme A + PA(i-12:0/i-14:0); catalysed by 1-acyl-sn-glycerol-3-phosphate acyltransferase epsilon (AGPAT5)
4. PA(i-12:0/i-14:0) + Cytidine triphosphate => Pyrophosphate + CDP-DG(i-12:0/i-14:0); catalysed by Phosphatidate cytidylyltransferase 2 (CDS2); EC 2.7.7.41
5. Glycerol 3-phosphate + CDP-DG(i-12:0/i-14:0) => Cytidine monophosphate + PGP(i-12:0/i-14:0); catalysed by CDP-diacylglycerol--glycerol-3-phosphate 3-phosphatidyltransferase, mitochondrial (PGS1); EC 2.7.8.5
6. PGP(i-12:0/i-14:0) + Water => PG(i-12:0/i-14:0) + Phosphate; catalysed by Phosphatidylglycerophosphatase and protein-tyrosine phosphatase 1 (PTPMT1)
7. CDP-DG(i-22:0/i-16:0) + PG(i-12:0/i-14:0) => Cytidine monophosphate + CL(i-12:0/i-14:0/i-22:0/i-16:0); catalysed by Cardiolipin synthase (CRLS1)

Linked pathways
Glycolysis via Dihydroxyacetone phosphate

Proteins
Phosphatidate cytidylyltransferase 2 (CDS2, O95674); Cardiolipin synthase (CRLS1, Q9UJA2); CDP-diacylglycerol--glycerol-3-phosphate 3-phosphatidyltransferase, mitochondrial (PGS1, Q32NB8); Glycerol-3-phosphate acyltransferase 1, mitochondrial (GPAM, Q9HCL2); Glycerol-3-phosphate dehydrogenase [NAD(+)], cytoplasmic (GPD1, P21695); Phosphatidylglycerophosphatase and protein-tyrosine phosphatase 1 (PTPMT1, Q8WUK0); 1-acyl-sn-glycerol-3-phosphate acyltransferase epsilon (AGPAT5, Q9NUQ2)

Metabolites
CDP-DG(i-12:0/i-14:0); CDP-DG(i-22:0/i-16:0); CL(i-12:0/i-14:0/i-22:0/i-16:0); Coenzyme A; Cytidine monophosphate; Cytidine triphosphate; Dihydroxyacetone phosphate; Glycerol 3-phosphate; Hydrogen Ion; Isododecanoyl-CoA; Isotetradecanoyl-CoA; LPA(i-12:0/0:0); NAD; NADH; PA(i-12:0/i-14:0); PG(i-12:0/i-14:0); PGP(i-12:0/i-14:0); Phosphate; Pyrophosphate; Water

Summary
Cardiolipin (CL) is an important component of the inner mitochondrial membrane where it constitutes about 20% of the total lipid composition. It is essential for the optimal function of numerous enzymes that are involved in mitochondrial energy metabolism. (Wikipedia) Cardiolipin biosynthesis occurs mainly in the mitochondria, but there also exists an alternative synthesis route for CDP-diacylglycerol that takes place in the endoplasmic reticulum. This second route may supplement this pathway. All membrane-localized enzymes are coloured dark green in the image. First, dihydroxyacetone phosphate (or glycerone phosphate) from glycolysis is used by the cytosolic enzyme glycerol-3-phosphate dehydrogenase [NAD(+)] to synthesize sn-glycerol 3-phosphate. Second, the mitochondrial outer membrane enzyme glycerol-3-phosphate acyltransferase esterifies an acyl-group to the sn-1 position of sn-glycerol 3-phosphate to form 1-acyl-sn-glycerol 3-phosphate (lysophosphatidic acid or LPA). Third, the enzyme 1-acyl-sn-glycerol-3-phosphate acyltransferase converts LPA into phosphatidic acid (PA or 1,2-diacyl-sn-glycerol 3-phosphate) by esterifying an acyl-group to the sn-2 position of the glycerol backbone. PA is then transferred to the inner mitochondrial membrane to continue cardiolipin synthesis. Fourth, magnesium-dependent phosphatidate cytidylyltransferase catalyzes the conversion of PA into CDP-diacylglycerol. Fifth, CDP-diacylglycerol--glycerol-3-phosphate 3-phosphatidyltransferase synthesizes phosphatidylglycerophosphate (PGP). Sixth, phosphatidylglycerophosphatase and protein-tyrosine phosphatase dephosphorylates PGP to form phosphatidylglycerol (PG). Last, cardiolipin synthase catalyzes the synthesis of cardiolipin by transferring a phosphatidyl group from a second CDP-diacylglycerol to PG. It requires a divalent metal cation cofactor. Newly synthesized cardiolipins undergo remodeling, a process carried out by the enzyme tafazzin. A mutated tafazzin gene disrupts this post-synthetic remodeling and causes Barth syndrome (BTHS), an X-linked human disease (PMID: 16973164). BTHS patients seem to lack acyl specificity and consequently, many potential cardiolipin species can exist (PMID: 16226238).

References
PMID 16678169, PMID 21173190, PMID 22409430, PMID 18238778, PMID 16460752, PMID 24549054, PMID 7772607, PMID 14702039, PMID 17974005